Soybean_GSMM (LucianaMartins26/DielModels): glycyrrhetinate biosynthesis
Organism: an organism or community that the file does not name
8 reactions and 20 genes.
The model file names no subsystems; reactions are grouped by the subsystem or pathway that their identifiers have in BiGG, VMH, KEGG or MetaCyc, so a group may be only a fragment of its pathway.

1. β-amyrin monooxygenase (RXN-12681_c)
   β-amyrin + NADPH + oxygen + H+ -> 11α-hydroxy-β-amyrin + NADP+ + H2O  (cytosol)
   Genes: GN7V-62860

2. 11α-hydroxy-β-amyrin dehydrogenase (RXN-12682_c)
   11α-hydroxy-β-amyrin + NADPH + oxygen + H+ -> 11-oxo-β-amyrin + NADP+ + 2 H2O  (cytosol)
   Genes: GN7V-62860

3. 11-oxo-β-amyrin 30-monooxygenase (RXN-13492_c)
   11-oxo-β-amyrin + NADPH + oxygen + H+ -> 30-hydroxy-11-oxo-β-amyrin + NADP+ + H2O  (cytosol)
   Genes: GN7V-54437 or GN7V-54412 or GN7V-58381 or GN7V-45277 or GN7V-45097 or GN7V-57176 or GN7V-44981 or GN7V-62681 or GN7V-50150 or GN7V-58670 or GN7V-43706 or GN7V-44960 or GN7V-61201 or GN7V-42440 or GN7V-63809 or GN7V-47823 or GN7V-59579 or GN7V-48726 or GN7V-64954

4. 30-hydroxy-11-oxo-β-amyrin dehydrogenase (RXN-13493_c)
   30-hydroxy-11-oxo-β-amyrin + NADPH + oxygen + H+ -> glycyrrhetaldehyde + NADP+ + 2 H2O  (cytosol)
   Genes: GN7V-54437 or GN7V-54412 or GN7V-58381 or GN7V-45277 or GN7V-45097 or GN7V-57176 or GN7V-44981 or GN7V-62681 or GN7V-50150 or GN7V-58670 or GN7V-43706 or GN7V-44960 or GN7V-61201 or GN7V-42440 or GN7V-63809 or GN7V-47823 or GN7V-59579 or GN7V-48726 or GN7V-64954

5. glycyrrhetaldehyde 30-monooxygenase (RXN-13494_c)
   glycyrrhetaldehyde + NADPH + oxygen -> glycyrrhetinate + NADP+ + H2O  (cytosol)
   Genes: GN7V-54437 or GN7V-54412 or GN7V-58381 or GN7V-45277 or GN7V-45097 or GN7V-57176 or GN7V-44981 or GN7V-62681 or GN7V-50150 or GN7V-58670 or GN7V-43706 or GN7V-44960 or GN7V-61201 or GN7V-42440 or GN7V-63809 or GN7V-47823 or GN7V-59579 or GN7V-48726 or GN7V-64954

6. β-amyrin 30-monooxygenase (RXN-13489_c)
   30-hydroxy-β-amyrin + NADP+ + H2O -> β-amyrin + NADPH + oxygen + H+  (cytosol)
   Genes: GN7V-54437 or GN7V-54412 or GN7V-45277 or GN7V-57176 or GN7V-44981 or GN7V-62681 or GN7V-58670 or GN7V-43706 or GN7V-44960 or GN7V-61201 or GN7V-42440 or GN7V-47823 or GN7V-59579 or GN7V-64954

7. 30-hydroxy-β-amyrin 11-hydroxylase (RXN-12683_c)
   30-hydroxy-β-amyrin + NADPH + oxygen + H+ -> 11α,30-dihydroxy-β-amyrin + NADP+ + H2O  (cytosol)
   Genes: GN7V-62860

8. 11α,30-dihydroxy-β-amyrin dehydrogenase (RXN-13491_c)
   11α,30-dihydroxy-β-amyrin + NADPH + oxygen + H+ -> 30-hydroxy-11-oxo-β-amyrin + NADP+ + 2 H2O  (cytosol)
   Genes: GN7V-54437 or GN7V-54412 or GN7V-45277 or GN7V-57176 or GN7V-44981 or GN7V-62681 or GN7V-58670 or GN7V-43706 or GN7V-44960 or GN7V-61201 or GN7V-42440 or GN7V-47823 or GN7V-59579 or GN7V-64954